AGORA2 Enterobacter aerogenes EA1509E: Purine synthesis
Organism: Enterobacter aerogenes EA1509E
13 reactions and 13 genes.

- N6-(1,2-Dicarboxyethyl)-AMP ⇌ AMP + Fumarate in the cytosol. adenylsuccinate lyase (EC 4.3.2.2), encoded by (EAEROS_RS09615 or purB) or (purB or EAEROS_RS09615). Rhea 16856; KEGG R01083; MetaNetX MNXR95493.
- (S)-2-[5-Amino-1-(5-phospho-D-ribosyl)imidazole-4-carboxamido]succinate ⇌ 5-Amino-1-(5-Phospho-D-ribosyl)imidazole-4-carboxamide + Fumarate in the cytosol. adenylosuccinate lyase (EC 4.3.2.2), encoded by (EAEROS_RS09615 or purB) or (EAEROS_RS09615 or purB). MetaNetX MNXR95494.
- 10-Formyltetrahydrofolate + 5-Amino-1-(5-Phospho-D-ribosyl)imidazole-4-carboxamide ⇌ 5-Formamido-1-(5-phospho-D-ribosyl)imidazole-4-carboxamide + 5,6,7,8-Tetrahydrofolate in the cytosol. Phosphoribosylaminoimidazolecarboxamide Formyltransferase (EC 2.1.2.3), encoded by 935296.3.3631_12.peg. Rhea 22195; KEGG R04560; MetaNetX MNXR95639.
- Water + IMP ⇌ 5-Formamido-1-(5-phospho-D-ribosyl)imidazole-4-carboxamide in the cytosol. IMP Cyclohydrolase (EC 2.1.2.3, 3.5.4.10), encoded by 935296.3.3631_12.peg. Rhea 18448; KEGG R01127; MetaNetX MNXR100783.
- L-glutamine + Water + 5-Phospho-alpha-D-ribose 1-diphosphate → L-glutamate + Diphosphate + 5-Phospho-beta-D-ribosylamine in the cytosol. Glutamine Phosphoribosyldiphosphate Amidotransferase (EC 2.4.2.14), encoded by 935296.3.271.peg. Rhea 14908; KEGG R01072; MetaNetX MNXR100287.
- ATP + Glycine + 5-Phospho-beta-D-ribosylamine → ADP + N1-(5-Phospho-D-ribosyl)glycinamide + proton + hydrogenphosphate in the cytosol. phosphoribosylglycinamide synthetase (EC 6.3.4.13), encoded by 935296.3.3632.peg. MetaNetX MNXR69784.
- 10-Formyltetrahydrofolate + N1-(5-Phospho-D-ribosyl)glycinamide → N2-Formyl-N1-(5-phospho-D-ribosyl)glycinamide + proton + 5,6,7,8-Tetrahydrofolate in the cytosol. phosphoribosylglycinamide formyltransferase, irreversible (EC 2.1.2.2), encoded by 935296.3.5301_3.peg. MetaNetX MNXR2551.
- ATP + N2-Formyl-N1-(5-phospho-D-ribosyl)glycinamide + L-glutamine + Water → ADP + 2-(Formamido)-N1-(5-phospho-D-ribosyl)acetamidine + L-glutamate + proton + hydrogenphosphate in the cytosol. Phosphoribosylformylglycinamidine Synthase (EC 6.3.5.3), encoded by 935296.3.5200_5_6.peg or 935296.3.5200_5_6.peg. MetaNetX MNXR103165.
- ATP + 2-(Formamido)-N1-(5-phospho-D-ribosyl)acetamidine → ADP + 5-amino-1-(5-phospho-D-ribosyl)imidazole + 2 proton + hydrogenphosphate in the cytosol. phosphoribosylaminoimidazole synthase (EC 6.3.3.1), encoded by 935296.3.5302_8.peg. MetaNetX MNXR103157.
- 5-amino-1-(5-phospho-D-ribosyl)imidazole + ATP + Bicarbonate → 5-amino-1-(5-phospho-D-ribosyl)imidazole-4-carboxylate + ADP + proton + hydrogenphosphate in the cytosol. Phosphoribosylaminoimidazole carboxylase (EC 4.1.1.21), encoded by 935296.3.2652_9.peg. MetaNetX MNXR79878.
- 5-amino-1-(5-phospho-D-ribosyl)imidazole-4-carboxylate + L-aspartate + ATP → (S)-2-[5-Amino-1-(5-phospho-D-ribosyl)imidazole-4-carboxamido]succinate + ADP + proton + hydrogenphosphate in the cytosol. phosphoribosylaminoimidazolesuccinocarboxamide synthase (EC 6.3.2.6), encoded by 935296.3.175_10.peg. MetaNetX MNXR103158.
- ATP + Formate + N1-(5-Phospho-D-ribosyl)glycinamide → ADP + N2-Formyl-N1-(5-phospho-D-ribosyl)glycinamide + proton + hydrogenphosphate in the cytosol. GAR transformylase-T (EC 2.1.2.-), encoded by EAEROS_RS04140 or purT. MetaNetX MNXR2552.
- ATP + Inosine → ADP + proton + IMP in the cytosol. Insosine Kinase (EC 2.7.1.73), encoded by EAEROS_RS13415. Rhea 21143; KEGG R01131; MetaNetX MNXR100845.